Inositol phosphate metabolism - Pseudomonas brassicacearum DF41
KEGG pathway pbc00562
Organism: Pseudomonas brassicacearum DF41 (Prokaryotes > Bacteria > other Gammaproteobacteria > Pseudomonas)
The steps and any description are KEGG's general ones. This genome's genes are matched to them by orthology.
Class: Metabolism > Carbohydrate metabolism

Reactions
- 1D-myo-Inositol 3-phosphate => myo-Inositol. 1D-myo-Inositol 3-phosphate + H2O <=> myo-Inositol + Orthophosphate (R01187, EC 3.1.3.25). Catalysed by myo-inositol-1(or 4)-monophosphatase: CD58_05395.
- Inositol 1-phosphate => myo-Inositol. Inositol 1-phosphate + H2O <=> myo-Inositol + Orthophosphate (R01185, EC 3.1.3.25). Catalysed by myo-inositol-1(or 4)-monophosphatase: CD58_05395.
- myo-Inositol <=> 2,4,6/3,5-Pentahydroxycyclohexanone. myo-Inositol + NAD+ <=> 2,4,6/3,5-Pentahydroxycyclohexanone + NADH + H+ (R01183, EC 1.1.1.18). Catalysed by myo-inositol 2-dehydrogenase / D-chiro-inositol 1-dehydrogenase: CD58_12360.
- 2,4,6/3,5-Pentahydroxycyclohexanone <=> 3D-3,5/4-Trihydroxycyclohexane-1,2-dione. 2,4,6/3,5-Pentahydroxycyclohexanone <=> 3D-3,5/4-Trihydroxycyclohexane-1,2-dione + H2O (R02782, EC 4.2.1.44). Catalysed by inosose dehydratase: CD58_12335.
- 3D-3,5/4-Trihydroxycyclohexane-1,2-dione => 5-Deoxy-D-glucuronate. 3D-3,5/4-Trihydroxycyclohexane-1,2-dione + H2O <=> 5-Deoxy-D-glucuronate (R08603, EC 3.7.1.22). Catalysed by 3D-(3,5/4)-trihydroxycyclohexane-1,2-dione acylhydrolase (decyclizing): CD58_12355.
- 5-Deoxy-D-glucuronate <=> 2-Deoxy-5-keto-D-gluconic acid (R08503, EC 5.3.1.30). Catalysed by 5-deoxy-glucuronate isomerase: CD58_12340.
- 2-Deoxy-5-keto-D-gluconic acid => 2-Deoxy-5-keto-D-gluconic acid 6-phosphate. 2-Deoxy-5-keto-D-gluconic acid + ATP <=> 2-Deoxy-5-keto-D-gluconic acid 6-phosphate + ADP (R05661, EC 2.7.1.92). Catalysed by 5-dehydro-2-deoxygluconokinase: CD58_12330.
- 3-Oxopropanoate => Acetyl-CoA. 3-Oxopropanoate + CoA + NAD+ <=> Acetyl-CoA + CO2 + NADH + H+ (R00705, EC 1.2.1.18, 1.2.1.27). Catalysed by malonate-semialdehyde dehydrogenase (acetylating) / methylmalonate-semialdehyde dehydrogenase: CD58_03530, CD58_03595, CD58_12345.
- 3-Oxopropanoate => Acetyl-CoA. 3-Oxopropanoate + CoA + NADP+ <=> Acetyl-CoA + CO2 + NADPH + H+ (R00706, EC 1.2.1.18). Catalysed by malonate-semialdehyde dehydrogenase (acetylating) / methylmalonate-semialdehyde dehydrogenase: CD58_03530, CD58_03595, CD58_12345.
- Glycerone phosphate => D-Glyceraldehyde 3-phosphate. D-Glyceraldehyde 3-phosphate <=> Glycerone phosphate (R01015, EC 5.3.1.1). Catalysed by triosephosphate isomerase (TIM): CD58_04200.
- myo-Inositol 4-phosphate => myo-Inositol. myo-Inositol 4-phosphate + H2O <=> myo-Inositol + Orthophosphate (R01186, EC 3.1.3.25). Catalysed by myo-inositol-1(or 4)-monophosphatase: CD58_05395.
- Phytic acid => D-myo-Inositol 1,2,4,5,6-pentakisphosphate. Phytic acid + H2O <=> D-myo-Inositol 1,2,4,5,6-pentakisphosphate + Orthophosphate (R03371, EC 3.1.3.8). Catalysed by 3-phytase: CD58_14415.
- 1D-chiro-Inositol <=> 1-Keto-D-chiro-inositol. 1D-chiro-Inositol + NAD+ <=> 1-Keto-D-chiro-inositol + NADH + H+ (R09951, EC 1.1.1.369). Catalysed by myo-inositol 2-dehydrogenase / D-chiro-inositol 1-dehydrogenase: CD58_12360.
- 1-Keto-D-chiro-inositol <=> 2,4,6/3,5-Pentahydroxycyclohexanone (R09952, EC 5.3.99.11). Catalysed by 2-keto-myo-inositol isomerase: CD58_12350.
